A KEGG organism pathway
Organism: Vibrio cholerae O1 El Tor MS6 (Prokaryotes > Bacteria > other Gammaproteobacteria > Vibrio)
Derived from the reference map by orthology, which does not show that the pathway is active here.

Interactions and regulation (reference wiring, genes placed by orthology):
* Key: -> activation, -| inhibition, => induced expression, =| repressed expression, --- binding, -+- dissociation, ..> indirect effect, -/- lost interaction, ... state change.
* MS6_1169 [cheA]/MS6_1825 [cheA]/MS6_A1124 [cheA] -> MS6_0874 [cheY] group (MS6_0874 [cheY], MS6_1096 [cheY], MS6_1167 [cheY], MS6_1170 [cheY], MS6_1827 [cheY], MS6_A1125 [cheY]); MS6_1173 [cheB]/MS6_1824 [cheB]/MS6_A1118 [cheB]; MS6_1384 [cheV] group (MS6_1384 [cheV], MS6_1763 [cheV], MS6_1950 [cheV], MS6_A0990 [cheV]) (phosphorylation)
* MS6_1173 [cheB]/MS6_1824 [cheB]/MS6_A1118 [cheB] -> MS6_0084 [mcp] group (MS6_0084 [mcp], MS6_0146 [mcp], MS6_0301 [mcp], MS6_1030 [mcp], MS6_1070 [mcp], MS6_1078 [mcp], MS6_1093 [mcp], MS6_1166 [mcp], MS6_1175 [mcp], MS6_1177 [mcp], MS6_1178 [mcp], MS6_1184 [mcp], MS6_1320 [mcp], MS6_1424 [mcp], MS6_1622 [mcp], MS6_1631 [mcp], MS6_1660 [mcp], MS6_1914 [mcp], MS6_2170 [mcp], MS6_2522 [mcp], MS6_A0001 [mcp], MS6_A0053 [mcp], MS6_A0156 [mcp], MS6_A0246 [mcp], MS6_A0712 [mcp], MS6_A0817 [mcp], MS6_A0902 [mcp], MS6_A0960 [mcp], MS6_A1006 [mcp], MS6_A1011 [mcp], MS6_A1060 [mcp], MS6_A1064 [mcp], MS6_A1086 [mcp], MS6_A1099 [mcp], MS6_A1117 [mcp], MS6_A1121 [mcp]); MS6_A0708 [aer]/MS6_A1020 [aer] (demethylation, inhibition)
* MS6_A0708 [aer]/MS6_A1020 [aer] -> the complex of MS6_1174 [cheW] group (MS6_1174 [cheW], MS6_1821 [cheW], MS6_1822 [cheW], MS6_A1122 [cheW], MS6_A1123 [cheW]) + MS6_1169 [cheA]/MS6_1825 [cheA]/MS6_A1124 [cheA]
* MS6_0084 [mcp] group -> the complex of MS6_1174 [cheW] group + MS6_1169 [cheA]/MS6_1825 [cheA]/MS6_A1124 [cheA]
* MS6_0874 [cheY] group ..> the complex of MS6_1882 [fliN] + MS6_1883 [fliM] + MS6_1889 [fliG]
* MS6_0874 [cheY] group -+- MS6_0875 [cheC]
* MS6_0875 [cheC] --- MS6_A1119 [cheD]
* MS6_A1119 [cheD] -> MS6_0084 [mcp] group; MS6_A0708 [aer]/MS6_A1020 [aer]
* the complex of MS6_1882 [fliN] + MS6_1883 [fliM] + MS6_1889 [fliG] ..> the complex of MS6_0693 [motA] + MS6_0694 [motB]
* MS6_1171 [cheR]/MS6_1949 [cheR]/MS6_A1120 [cheR] -> MS6_0084 [mcp] group; MS6_A0708 [aer]/MS6_A1020 [aer] (methylation, inhibition)
* MS6_1826 [cheZ] -| MS6_0874 [cheY] group (dephosphorylation)
* MS6_0232 [cheX] -| MS6_0874 [cheY] group (dephosphorylation)
* MS6_1882 [fliN] -| MS6_0874 [cheY] group (dephosphorylation)
* Maltose -> MS6_A0981 [malE]
* D-Ribose -> MS6_A0112 [rbsB]
* D-Galactose -> MS6_1104 [mglB]

Genes:
* MS6_0084: methyl-accepting chemotaxis protein [K03406]
* MS6_0146: methyl-accepting chemotaxis protein [K03406]
* MS6_0301: N-acetylglucosamine regulated methyl-accepting chemotaxis protein [K03406]
* MS6_1030: methyl-accepting chemotaxis protein [K03406]
* MS6_1070: methyl-accepting chemotaxis protein [K03406]
* MS6_1078: methyl-accepting chemotaxis protein [K03406]
* MS6_1093: methyl-accepting chemotaxis protein [K03406]
* MS6_1166: methyl-accepting chemotaxis protein [K03406]
* MS6_1175: methyl-accepting chemotaxis protein [K03406]
* MS6_1177: methyl-accepting chemotaxis protein [K03406]
* MS6_1178: methyl-accepting chemotaxis protein [K03406]
* MS6_1184: methyl-accepting chemotaxis protein [K03406]
* MS6_1320: methyl-accepting chemotaxis protein [K03406]
* MS6_1424: methyl-accepting chemotaxis protein [K03406]
* MS6_1622: N-acetylglucosamine regulated methyl-accepting chemotaxis protein [K03406]
* MS6_1631: methyl-accepting chemotaxis protein [K03406]
* MS6_1660: methyl-accepting chemotaxis protein [K03406]
* MS6_1914: methyl-accepting chemotaxis protein [K03406]
* MS6_2170: N-acetylglucosamine regulated methyl-accepting chemotaxis protein [K03406]
* MS6_2522: methyl-accepting chemotaxis protein [K03406]
* MS6_A0001: methyl-accepting chemotaxis protein [K03406]
* MS6_A0053: methyl-accepting chemotaxis protein [K03406]
* MS6_A0156: methyl-accepting chemotaxis protein [K03406]
* MS6_A0246: methyl-accepting chemotaxis protein [K03406]
* MS6_A0712: methyl-accepting chemotaxis protein [K03406]
* MS6_A0817: N-acetylglucosamine regulated methyl-accepting chemotaxis protein [K03406]
* MS6_A0902: methyl-accepting chemotaxis protein [K03406]
* MS6_A0960: methyl-accepting chemotaxis protein [K03406]
* MS6_A1006: methyl-accepting chemotaxis protein [K03406]
* MS6_A1011: methyl-accepting chemotaxis protein [K03406]
* MS6_A1060: methyl-accepting chemotaxis protein [K03406]
* MS6_A1064: N-acetylglucosamine regulated methyl-accepting chemotaxis protein [K03406]
* MS6_A1086: methyl-accepting chemotaxis protein [K03406]
* MS6_A1099: methyl-accepting chemotaxis protein [K03406]
* MS6_A1117: methyl-accepting chemotaxis protein [K03406]
* MS6_A1121: methyl-accepting chemotaxis protein I [K03406]
* MS6_A0708: methyl-accepting chemotaxis protein [K03776]
* MS6_A1020: aerotaxis sensor receptor protein [K03776]
* MS6_A0981: maltose/maltodextrin ABC transporter, substrate binding periplasmic protein MalE [K10108]
* MS6_A0112: ribose ABC transport system, periplasmic ribose-binding protein RbsB [K10439]
* MS6_1104: galactoside ABC transporter, periplasmic D-galactose/D-glucose-binding protein [K10540]
* MS6_1169: signal transduction histidine kinase CheA [K03407; EC 2.7.13.3]
* MS6_1825: signal transduction histidine kinase CheA [K03407; EC 2.7.13.3]
* MS6_A1124: signal transduction histidine kinase CheA [K03407; EC 2.7.13.3]
* MS6_1174: positive regulator of CheA protein activity [K03408]
* MS6_1821: positive regulator of CheA protein activity protein [K03408]
* MS6_1822: CheW domain protein [K03408]
* MS6_A1122: positive regulator of CheA protein activity CheW [K03408]
* MS6_A1123: positive regulator of CheA protein activity CheW [K03408]
* MS6_0874: chemotaxis protein CheC [K03413]
* MS6_1096: putative chemotaxis protein CheY [K03413]
* MS6_1167: chemotaxis protein CheY [K03413]
* MS6_1170: chemotaxis protein CheY [K03413]
* MS6_1827: chemotaxis regulator CheY [K03413]
* MS6_A1125: chemotaxis regulator [K03413]
* MS6_0875: chemotaxis protein CheC [K03410]
* MS6_1826: chemotaxis response - phosphatase CheZ [K03414]
* MS6_0232: chemotaxis protein CheX [K03409]
* MS6_1173: chemotaxis response regulator protein-glutamate methylesterase CheB [K03412; EC 3.1.1.61, 3.5.1.44]
* MS6_1824: chemotaxis response regulator protein-glutamate methylesterase CheB [K03412; EC 3.1.1.61, 3.5.1.44]
* MS6_A1118: chemotaxis response regulator protein-glutamate methylesterase CheB [K03412; EC 3.1.1.61, 3.5.1.44]
* MS6_1384: chemotaxis protein CheV [K03415]
* MS6_1763: chemotaxis protein CheV [K03415]
* MS6_1950: chemotaxis protein CheV [K03415]
* MS6_A0990: chemotaxis protein CheV [K03415]
* MS6_A1119: chemotaxis protein CheD [K03411; EC 3.5.1.44]
* MS6_1171: chemotaxis protein methyltransferase CheR [K00575; EC 2.1.1.80]
* MS6_1949: chemotaxis protein methyltransferase CheR [K00575; EC 2.1.1.80]
* MS6_A1120: chemotaxis protein methyltransferase CheR [K00575; EC 2.1.1.80]
* MS6_1889: flagellar motor switch protein FliG [K02410]
* MS6_1883: flagellar motor switch protein FliM [K02416]
* MS6_1882: flagellar motor switch protein FliN [K02417]
* MS6_0693: flagellar motor rotation protein MotA [K02556]
* MS6_0694: flagellar motor rotation protein MotB [K02557]

This pathway is Bacterial chemotaxis - Vibrio cholerae O1 El Tor MS6.
KEGG pathway vcs02030
Class: Cellular Processes > Cell motility
